One subsystem of blankName (saracardoso/Metabolic_Models), a genome-scale metabolic model of Homo sapiens: 19 reactions and 11 genes.

1. MAR03301, EC 1.3.3.6
   linoleoyl-CoA + O2 => H2O2 + trans,cis,cis-2,9,12-octadecatrienoyl-CoA  (peroxisome)
   Genes: ACOX3 or ACOX1
   Evidence: PMID 8973539, 10407780, 11356167

2. MAR03302, EC 4.2.1.17
   H2O + trans,cis,cis-2,9,12-octadecatrienoyl-CoA => (3S)-3-hydroxylinoleoyl-CoA  (peroxisome)
   Genes: HADHA and EHHADH and ECI1 and ECI2
   Evidence: PMID 9920399, 10407780, 7923814, 9568246

3. MAR03304, EC 1.1.1.35, 1.1.1.211
   (3S)-3-hydroxylinoleoyl-CoA + NAD+ => 3-oxolinoleoyl-CoA + H+ + NADH  (peroxisome)
   Genes: ACAA1 and EHHADH and HSD17B4
   Evidence: PMID 7846063

4. MAR03305, EC 2.3.1.16
   3-oxolinoleoyl-CoA + CoA => acetyl-CoA + cis,cis-palmito-7,10-dienoyl-CoA  (peroxisome)
   Genes: ACAA1 and MYO5B
   Evidence: PMID 10407780, 9920399, 7923814, 9568246

5. MAR03306, EC 1.3.3.6
   cis,cis-palmito-7,10-dienoyl-CoA + O2 => H2O2 + trans,cis,cis-2,7,10-hexadecatrienoyl-CoA  (peroxisome)
   Genes: ACOX3 or ACOX1
   Evidence: PMID 8973539, 10407780, 11356167

6. MAR03307, EC 4.2.1.17
   H2O + trans,cis,cis-2,7,10-hexadecatrienoyl-CoA => (3S)-3-hydroxy-cis,cis-palmito-7,10-dienoyl-CoA  (peroxisome)
   Genes: HADHA and EHHADH and ECI1 and ECI2
   Evidence: PMID 9920399, 9568246, 7923814, 10407780, 7775433, 10407780

7. MAR03309, EC 1.1.1.35, 1.1.1.211
   (3S)-3-hydroxy-cis,cis-palmito-7,10-dienoyl-CoA + NAD+ => 3-oxo-cis,cis-7,10-hexadecadienoyl-CoA + H+ + NADH  (peroxisome)
   Genes: ACAA1 and EHHADH and HSD17B4
   Evidence: PMID 10407780, 7775433

8. MAR03310, EC 2.3.1.16
   3-oxo-cis,cis-7,10-hexadecadienoyl-CoA + CoA => acetyl-CoA + cis,cis-myristo-5,8-dienoyl-CoA  (peroxisome)
   Genes: ACAA1 and MYO5B
   Evidence: PMID 10407780, 9568246, 7923814, 9920399, 7775433, 10407780

9. MAR03311, EC 1.3.3.6
   cis,cis-myristo-5,8-dienoyl-CoA + O2 => H2O2 + trans-2-cis,cis-5,8-tetradecatrienoyl-CoA  (peroxisome)
   Genes: ACOX3 or ACOX1
   Evidence: PMID 8973539, 10407780, 11356167 Closed in the default model.

10. MAR03312, EC 4.2.1.17
   H2O + trans-2-cis,cis-5,8-tetradecatrienoyl-CoA => 3(S)-hydroxy-(5Z,8Z)-tetradecadienoyl-CoA  (peroxisome)
   Genes: HADHA and EHHADH and ECI1 and ECI2
   Evidence: PMID 9920399, 10407780, 7923814, 9568246

11. MAR03314, EC 1.1.1.35, 1.1.1.211
   3(S)-hydroxy-(5Z,8Z)-tetradecadienoyl-CoA + NAD+ => 3-oxo-cis,cis-5,8-tetradecadienoyl-CoA + H+ + NADH  (peroxisome)
   Genes: ACAA1 and EHHADH and HSD17B4
   Evidence: PMID 11451959

12. MAR03315, EC 2.3.1.16
   3-oxo-cis,cis-5,8-tetradecadienoyl-CoA + CoA => acetyl-CoA + cis,cis-3,6-dodecadienoyl-CoA  (peroxisome)
   Genes: ACAA1 and MYO5B
   Evidence: PMID 10407780, 9920399, 7923814, 9568246

13. MAR03316, EC 5.3.3.8
   cis,cis-3,6-dodecadienoyl-CoA => trans,cis-lauro-2,6-dienoyl-CoA  (peroxisome)
   Genes: HADHA and EHHADH and ECI1 and ECI2
   Evidence: PMID 10407780

14. MAR03317, EC 4.2.1.17
   H2O + trans,cis-lauro-2,6-dienoyl-CoA => (3S)-3-hydroxydodec-cis-6-enoyl-CoA  (peroxisome)
   Genes: HADHA and EHHADH and ECI1 and ECI2
   Evidence: PMID 9920399, 10407780, 7923814, 9568246

15. MAR03319, EC 1.1.1.35, 1.1.1.211
   (3S)-3-hydroxydodec-cis-6-enoyl-CoA + NAD+ => 3-oxolaur-6-cis-enoyl-CoA + H+ + NADH  (peroxisome)
   Genes: ACAA1 and EHHADH and HSD17B4

16. MAR03320, EC 2.3.1.16
   3-oxolaur-6-cis-enoyl-CoA + CoA => 4-cis-decenoyl-CoA + acetyl-CoA  (peroxisome)
   Genes: ACAA1 and MYO5B
   Evidence: PMID 7923814, 9920399, 10407780, 9568246

17. MAR03321, EC 1.3.3.6
   4-cis-decenoyl-CoA => 2-trans-4-cis-decadienoyl-CoA + 2 H+  (peroxisome)
   Genes: ACOX3 or ACOX1
   Evidence: PMID 8973539, 10407780, 11356167

18. MAR03322, EC 1.3.1.34
   2-trans-4-cis-decadienoyl-CoA + H+ + NADH => NAD+ + trans-3-decenoyl-CoA  (peroxisome)
   Genes: DECR1 or DECR2
   Evidence: PMID 7775433, 11356164

19. MAR03323, EC 5.3.3.8
   (2E)-decenoyl-CoA <=> trans-3-decenoyl-CoA  (peroxisome)
   Genes: HADHA and EHHADH and ECI1 and ECI2

Subsystem: Beta oxidation of di-unsaturated fatty acids (n-6) (peroxisomal)